Cardiolipin Biosynthesis CL(8:0/18:0/20:0/21:0) (SMP0319821)

Organism: Mus musculus
Category: Metabolite Pathway / Metabolic

Description
Cardiolipin (CL) is an important component of the inner mitochondrial membrane where it constitutes about 20% of the total lipid composition. It is essential for the optimal function of numerous enzymes that are involved in mitochondrial energy metabolism (Wikipedia). Cardiolipin biosynthesis occurs mainly in the mitochondria, but there also exists an alternative synthesis route for CDP-diacylglycerol that takes place in the endoplasmic reticulum. This second route may supplement this pathway. All membrane-localized enzymes are coloured dark green in the image. First, dihydroxyacetone phosphate (or glycerone phosphate) from glycolysis is used by the cytosolic enzyme glycerol-3-phosphate dehydrogenase [NAD(+)] to synthesize sn-glycerol 3-phosphate. Second, the mitochondrial outer membrane enzyme glycerol-3-phosphate acyltransferase esterifies an acyl-group to the sn-1 position of sn-glycerol 3-phosphate to form 1-acyl-sn-glycerol 3-phosphate (lysophosphatidic acid or LPA). Third, the enzyme 1-acyl-sn-glycerol-3-phosphate acyltransferase converts LPA into phosphatidic acid (PA or 1,2-diacyl-sn-glycerol 3-phosphate) by esterifying an acyl-group to the sn-2 position of the glycerol backbone. PA is then transferred to the inner mitochondrial membrane to continue cardiolipin synthesis. Fourth, magnesium-dependent phosphatidate cytidylyltransferase catalyzes the conversion of PA into CDP-diacylglycerol. Fifth, CDP-diacylglycerol--glycerol-3-phosphate 3-phosphatidyltransferase synthesizes phosphatidylglycerophosphate (PGP). Sixth, phosphatidylglycerophosphatase and protein-tyrosine phosphatase dephosphorylates PGP to form phosphatidylglycerol (PG). Last, cardiolipin synthase catalyzes the synthesis of cardiolipin by transferring a phosphatidyl group from a second CDP-diacylglycerol to PG. It requires a divalent metal cation cofactor.

Proteins
Glycerol-3-phosphate dehydrogenase [NAD(+)], cytoplasmic (Gpd1, P13707); Glycerol-3-phosphate dehydrogenase [NAD(+)], cytoplasmic (Gpd1, Q5DTS5); 1-Acyl-sn-glycerol-3-phosphate acyltransferase epsilon (Agpat5, Q9D1E8); 1-acyl-sn-glycerol-3-phosphate acyltransferase epsilon (Agpat5, Q8CGN6); Phosphatidate cytidylyltransferase 2 (Cds2, Q99L43); Phosphatidate cytidylyltransferase 2 (Cds2, Q6NSU1); CDP-diacylglycerol--glycerol-3-phosphate 3-phosphatidyltransferase, mitochondrial (Pgs1, Q8BHF7); CDP-diacylglycerol--glycerol-3-phosphate 3-phosphatidyltransferase, mitochondrial (Pgs1, Q8R4R7); Phosphatidylglycerophosphatase and protein-tyrosine phosphatase 1 (Ptpmt1, Q66GT5); Phosphatidylglycerophosphatase and protein-tyrosine phosphatase 1 (Ptpmt1, Q9D622); Glycerol-3-phosphate acyltransferase; Cardiolipin synthase

Genes in the diagram
Gpam, Crls1

Metabolites
Coenzyme A; Cytidine monophosphate; Cytidine triphosphate; Dihydroxyacetone phosphate; Glycerol 3-phosphate; Hydrogen Ion; LysoPA(8:0/0:0); NAD; NADH; Octanoyl-CoA; PA(8:0/18:0); PG(16:0/16:0); Phosphate; Pyrophosphate; Stearoyl-CoA; Water

Reactions among these elements
1. Dihydroxyacetone phosphate + NADH => Glycerol 3-phosphate + NAD; catalyst: Glycerol-3-phosphate dehydrogenase [NAD(+)], cytoplasmic (Gpd1)
2. Octanoyl-CoA + Glycerol 3-phosphate => Coenzyme A + LysoPA(8:0/0:0); catalyst: Glycerol-3-phosphate acyltransferase (Gpam)
3. LysoPA(8:0/0:0) + Stearoyl-CoA => Coenzyme A + PA(8:0/18:0); catalyst: 1-Acyl-sn-glycerol-3-phosphate acyltransferase epsilon

References
PMID 3027100, PMID 3755721, PMID 3015943, PMID 1721057, PMID 16682971, PMID 16141072